Phenylalanine metabolism in Salmonella enterica subsp enterica serovar Agona str 42 E 09
Subsystem of AGORA2 Salmonella enterica subsp enterica serovar Agona str 42 E 09, a genome-scale metabolic model of Salmonella enterica subsp enterica serovar Agona str 42 E 09, version 2.01. It holds 17 reactions and 26 genes.

- D-Erythrose 4-phosphate + Water + Phosphoenolpyruvate => 2-Dehydro-3-deoxy-D-arabino-heptonate 7-phosphate + hydrogenphosphate in the cytosol. 3-deoxy-D-arabino-heptulosonate 7-phosphate synthetase (EC 4.1.2.15), encoded by unknown gene and (SA42_RS08345 or SA42_RS22115 or SA42_RS10875) and unknown gene. MetaNetX MNXR1486.
- 2-Dehydro-3-deoxy-D-arabino-heptonate 7-phosphate => 3-Dehydroquinate + hydrogenphosphate in the cytosol. 3-dehydroquinate synthase (EC 4.2.3.4), encoded by SA42_RS27905 or WP_000439824.1. MetaNetX MNXR1594.
- 3-Dehydroquinate => 3-Dehydroshikimate + Water in the cytosol. 3-dehydroquinate dehydratase, irreversible (EC 4.2.1.10), encoded by SA42_RS08400. MetaNetX MNXR55233.
- 3-Dehydroshikimate + proton + Nicotinamide adenine dinucleotide phosphate - reduced <=> Nicotinamide adenine dinucleotide phosphate + Shikimate in the cytosol. shikimate dehydrogenase (EC 1.1.1.25), encoded by SA42_RS26300 or SA42_RS08405 or WP_000166709.1 or SA42_RS19975 or WP_000451196.1 or WP_000383488.1. MetaNetX MNXR55917.
- Nicotinamide adenine dinucleotide + Shikimate <=> 3-Dehydroshikimate + proton + Nicotinamide adenine dinucleotide - reduced in the cytosol. shikimate:NAD+ 3-oxidoreductase, encoded by WP_000383488.1.
- ATP + Shikimate => ADP + proton + Shikimate 5-phosphate in the cytosol. shikimate kinase (EC 2.7.1.71), encoded by 1265648.3.4504_1.peg or 1265648.3.4698_3.peg. MetaNetX MNXR4842.
- Phosphoenolpyruvate + Shikimate 5-phosphate <=> 5-O-(1-Carboxyvinyl)-3-phosphoshikimate + hydrogenphosphate in the cytosol. 3-phosphoshikimate 1-carboxyvinyltransferase (EC 2.5.1.19), encoded by 1265648.3.1773_6.peg. MetaNetX MNXR4464.
- 5-O-(1-Carboxyvinyl)-3-phosphoshikimate => chorismate + hydrogenphosphate in the cytosol. chorismate synthase (EC 4.2.3.5), encoded by 1265648.3.2220.peg. MetaNetX MNXR1160.
- chorismate => Prephenate in the cytosol. chorismate mutase (EC 5.4.99.5), encoded by 1265648.3.720_10_13.peg or 1265648.3.722_10_23.peg. MetaNetX MNXR1159.
- L-Arogenate + 2-Oxoglutarate <=> L-glutamate + Prephenate in the cytosol. L-arogenate aminotransferase, encoded by SA42_RS22170 or WP_000581214.1.
- 2-Oxoglutarate + L-phenylalanine <=> L-glutamate + keto-phenylpyruvate in the cytosol. Phenylalanine Transaminase (EC 2.6.1.1, 2.6.1.42, 2.6.1.5, 2.6.1.57, 2.6.1.58, 2.6.1.9), encoded by 1265648.3.1084_21.peg or 1265648.3.2464_21.peg or 1265648.3.3038_20.peg or 1265648.3.3638_16.peg. Rhea 25155; KEGG R00694; MetaNetX MNXR102631.
- L-Arogenate + Oxaloacetate <=> L-aspartate + Prephenate in the cytosol. L-arogenate:2-oxoglutarate aminotransferase (EC 2.6.1.57), encoded by 1265648.3.1084_21.peg or 1265648.3.2464_21.peg or 1265648.3.3038_20.peg or 1265648.3.3638_16.peg. MetaNetX MNXR8691.
- proton + Prephenate => Carbon dioxide + Water + keto-phenylpyruvate in the cytosol. prephenate dehydratase (EC 4.2.1.51), encoded by 1265648.3.720_10_13.peg. MetaNetX MNXR4404.
- Nicotinamide adenine dinucleotide phosphate + Quinate <=> 3-Dehydroquinate + proton + Nicotinamide adenine dinucleotide phosphate - reduced in the cytosol. L-quinate:NADP+ 3-oxidoreductase, encoded by WP_000383488.1.
- Nicotinamide adenine dinucleotide + Quinate <=> 3-Dehydroquinate + proton + Nicotinamide adenine dinucleotide - reduced in the cytosol. Quinate:NAD+ 5-oxidoreductase, encoded by WP_000383488.1.
- Water + 2-Hydroxy-6-oxonona-2,4-diene-1,9-dioate => proton + 2-Oxopent-4-enoate + Succinate in the cytosol. 2-hydroxy-6-ketonona-2,4-dienedioic acid hydrolase (EC 3.7.1.-), encoded by SA42_RS16790 or WP_001098923.1. MetaNetX MNXR71753.
- Water + 2-hydroxy-6-ketononatrienedioate => Fumarate + proton + 2-Oxopent-4-enoate in the cytosol. 2-hydroxy-6-ketononotrienedioate hydrolase (EC 3.7.1.14), encoded by SA42_RS16790 or WP_001098923.1. MetaNetX MNXR79300.